One subsystem of 1965603.0 (lanl/friendlyNets), a genome-scale metabolic model of Blautia sp. An249: 10 reactions and 11 genes.
The model file names no subsystems; reactions are grouped by the subsystem or pathway that their identifiers have in BiGG, VMH, KEGG or MetaCyc, so a group may be only a fragment of its pathway.

1. acetyl-CoA:3-methyl-2-oxobutanoate C-acetyltransferase (thioester-hydrolysing, carboxymethyl-forming), EC 2.3.3.13, 4.1.3.12
   H2O + Acetyl-CoA + 3-Methyl-2-oxobutanoate => 2-Isopropylmalate + CoA + H+  (cytosol)
   Genes: WP_204246958.1

2. 2-Isopropylmalate hydro-lyase, EC 4.2.1.33
   2-Isopropylmalate <=> H2O + 2-Isopropylmaleate  (cytosol)
   Genes: (WP_087226463.1 and WP_087226466.1) or WP_087226466.1 or WP_087226463.1

3. 3-Isopropylmalate hydro-lyase, EC 4.2.1.33
   3-Isopropylmalate <=> 2-Isopropylmaleate + H2O  (cytosol)
   Genes: (WP_087226463.1 and WP_087226466.1) or WP_087226466.1 or WP_087226463.1

4. (R)-2,3-Dihydroxy-3-methylpentanoate:NADP+ oxidoreductase (isomerizing), EC 1.1.1.86
   2,3-Dihydroxy-3-methylvalerate + NADP <=> (R)-3-Hydroxy-3-methyl-2-oxopentanoate + NADPH + H+  (cytosol)
   Genes: WP_087226473.1

5. 3-Isopropylmalate:NAD+ oxidoreductase, EC 1.1.1.85
   NAD + 3-Isopropylmalate <=> 2-isopropyl-3-oxosuccinate + NADH + H+  (cytosol)
   Genes: WP_087223437.1

6. 2-Oxo-4-methyl-3-carboxypentanoate decarboxylation
   H+ + 2-isopropyl-3-oxosuccinate => CO2 + 4MOP  (cytosol)

7. (R)-2,3-Dihydroxy-3-methylpentanoate hydro-lyase, EC 4.2.1.9
   2,3-Dihydroxy-3-methylvalerate => H2O + 3MOP  (cytosol)
   Genes: WP_087223435.1

8. (2R,3S)-3-methylmalate:NAD+ oxidoreductase, EC 1.1.1.85
   NADH + CO2 + 2-Oxobutyrate <=> D-erythro-3-Methylmalate + NAD  (cytosol)
   Genes: WP_087223437.1

9. (R)-2,3-Dihydroxy-3-methylbutanoate:NADP+ oxidoreductase (isomerizing), EC 1.1.1.86
   NADP + 2,3-Dihydroxy-isovalerate <=> 2-Oxo-3-hydroxyisovalerate + NADPH + H+  (cytosol)
   Genes: WP_087226473.1

10. pyruvate:2-oxobutanoate acetaldehydetransferase (decarboxylating), EC 2.2.1.6
   Pyruvate + H+ + 2-Oxobutyrate => 2-Aceto-2-hydroxybutanoate + CO2  (cytosol)
   Genes: WP_087226893.1 or WP_087222917.1 or WP_087223433.1 or WP_087226476.1 or WP_087222915.1

Subsystem: Valine, leucine and isoleucine biosynthesis